iABA974 (AzizBenA/iABA974_SoF1_GEM): Methionine Metabolism
Organism: an organism or community that the file does not name
14 reactions and 15 genes.
The model file names no subsystems; reactions are grouped by the subsystem or pathway that their identifiers have in BiGG, VMH, KEGG or MetaCyc, so a group may be only a fragment of its pathway.

1. Homoserine O trans acetylase (HSERTA), EC 2.3.1.31
   Acetyl-CoA + L-Homoserine => O Acetyl L homoserine + CoA  (cytosol)
   Genes: AAFOLC_01595 or AAFOLC_15335 or (AAFOLC_01590 and AAFOLC_01595)

2. O acetylhomoserine  thiol  lyase (AHSERL2), EC 2.5.1.49
   O Acetyl L homoserine + Hydrogen sulfide => Acetate + H+ + L-Homocysteine  (cytosol)
   Genes: AAFOLC_15335

3. Adenosylhomocysteinase (AHCi), EC 3.3.1.1
   S-Adenosyl-L-homocysteine + H2O <=> Adenosine + L-Homocysteine  (cytosol)
   Genes: AAFOLC_05865

4. Homocysteine S-methyltransferase (HCYSMT), EC 2.1.1.10
   S-Adenosyl-L-methionine + L-Homocysteine => S-Adenosyl-L-homocysteine + H+ + L-Methionine  (cytosol)
   Genes: AAFOLC_02750

5. Methionine adenosyltransferase (METAT), EC 2.5.1.6
   ATP + H2O + L-Methionine => S-Adenosyl-L-methionine + Phosphate + Diphosphate  (cytosol)
   Genes: AAFOLC_03235

6. Methionine oxidation (spontaneous) (METOX1s)
   Hydrogen peroxide + L-Methionine => H2O + L-Methionine Sulfoxide  (cytosol)
   Genes: none (spontaneous)

7. L-methionine-S-oxide reductase (METSOXR1), EC 1.8.4.13, 1.8.4.14
   L-Methionine Sulfoxide + Reduced thioredoxin => H2O + L-Methionine + Oxidized thioredoxin  (cytosol)
   Genes: AAFOLC_05110 or AAFOLC_06860 or AAFOLC_18240 or AAFOLC_19600 or (AAFOLC_05110 and AAFOLC_19600) or (AAFOLC_06860 and AAFOLC_19600) or (AAFOLC_18240 and AAFOLC_19600)

8. Methionine oxidation 2 (spontaneous) (METOX2s)
   Hydrogen peroxide + L-Methionine => H2O + L-methionine-R-sulfoxide  (cytosol)
   Genes: none (spontaneous)

9. L-methionine-R-sulfoxide reductase (METSOXR2), EC 1.8.4.14
   L-methionine-R-sulfoxide + Reduced thioredoxin => H2O + L-Methionine + Oxidized thioredoxin  (cytosol)
   Genes: AAFOLC_05110 or AAFOLC_06860 or AAFOLC_18240 or AAFOLC_21450 or (AAFOLC_05110 and AAFOLC_19600) or (AAFOLC_06860 and AAFOLC_19600) or (AAFOLC_06860 and AAFOLC_21450) or (AAFOLC_18240 and AAFOLC_19600) or (AAFOLC_18240 and AAFOLC_21450)

10. MS_1
   L-Homocysteine + 5 Methyltetrahydropteroyltri L glutamate C25H36N8O12 <=> Tetrahydropteroyltri L glutamate C24H34N8O12 + L-Methionine  (cytosol)
   Genes: AAFOLC_15865

11. Methionine synthase (METS), EC 2.1.1.13
   5-Methyltetrahydrofolate + L-Homocysteine => H+ + L-Methionine + 5,6,7,8-Tetrahydrofolate  (cytosol)
   Genes: AAFOLC_05695

12. O-succinylhomoserine lyase (H2S) (SHSL2r), EC 2.5.1.-, 2.5.1.48
   Hydrogen sulfide + O-Succinyl-L-homoserine <=> H+ + L-Homocysteine + Succinate  (cytosol)
   Genes: AAFOLC_15335 or AAFOLC_21195

13. O-succinylhomoserine lyase (L-cysteine) (SHSL1), EC 2.5.1.48
   L-Cysteine + O-Succinyl-L-homoserine => L-Cystathionine + H+ + Succinate  (cytosol)
   Genes: AAFOLC_15335

14. Cystathionine b-lyase (CYSTL), EC 4.4.1.8
   L-Cystathionine + H2O => L-Homocysteine + Ammonium + Pyruvate  (cytosol)
   Genes: AAFOLC_12980

Genes: AAFOLC_05865, AAFOLC_15335, AAFOLC_12980, AAFOLC_02750, AAFOLC_01595, AAFOLC_01590, AAFOLC_03235, AAFOLC_05695, AAFOLC_05110, AAFOLC_06860, AAFOLC_18240, AAFOLC_19600, AAFOLC_21450, AAFOLC_15865, AAFOLC_21195